Cardiolipin Biosynthesis CL(i-12:0/i-12:0/a-15:0/i-21:0)[rac] (SMP0376118)

Organism: Homo sapiens
Category: Metabolite Pathway / Metabolic

Summary:
Cardiolipin (CL) is an important component of the inner mitochondrial membrane where it constitutes about 20% of the total lipid composition. It is essential for the optimal function of numerous enzymes that are involved in mitochondrial energy metabolism (Wikipedia). Cardiolipin biosynthesis occurs mainly in the mitochondria, but there also exists an alternative synthesis route for CDP-diacylglycerol that takes place in the endoplasmic reticulum. This second route may supplement this pathway. All membrane-localized enzymes are coloured dark green in the image. First, dihydroxyacetone phosphate (or glycerone phosphate) from glycolysis is used by the cytosolic enzyme glycerol-3-phosphate dehydrogenase [NAD(+)] to synthesize sn-glycerol 3-phosphate. Second, the mitochondrial outer membrane enzyme glycerol-3-phosphate acyltransferase esterifies an acyl-group to the sn-1 position of sn-glycerol 3-phosphate to form 1-acyl-sn-glycerol 3-phosphate (lysophosphatidic acid or LPA). Third, the enzyme 1-acyl-sn-glycerol-3-phosphate acyltransferase converts LPA into phosphatidic acid (PA or 1,2-diacyl-sn-glycerol 3-phosphate) by esterifying an acyl-group to the sn-2 position of the glycerol backbone. PA is then transferred to the inner mitochondrial membrane to continue cardiolipin synthesis. Fourth, magnesium-dependent phosphatidate cytidylyltransferase catalyzes the conversion of PA into CDP-diacylglycerol. Fifth, CDP-diacylglycerol--glycerol-3-phosphate 3-phosphatidyltransferase synthesizes phosphatidylglycerophosphate (PGP). Sixth, phosphatidylglycerophosphatase and protein-tyrosine phosphatase dephosphorylates PGP to form phosphatidylglycerol (PG). Last, cardiolipin synthase catalyzes the synthesis of cardiolipin by transferring a phosphatidyl group from a second CDP-diacylglycerol to PG. It requires a divalent metal cation cofactor.

Proteins:
Glycerol-3-phosphate dehydrogenase [NAD(+)], cytoplasmic (GPD1, P21695); 1-Acyl-sn-glycerol-3-phosphate acyltransferase epsilon (AGPAT5, Q9NUQ2); Phosphatidate cytidylyltransferase 2 (CDS2, O95674); CDP-diacylglycerol--glycerol-3-phosphate 3-phosphatidyltransferase, mitochondrial (PGS1, Q32NB8); Phosphatidylglycerophosphatase and protein-tyrosine phosphatase 1 (PTPMT1, Q8WUK0); Cardiolipin synthase (CRLS1, Q9UJA2); Glycerol-3-phosphate acyltransferase

Genes in the diagram:
GPAM

Metabolites:
CDP-DG(a-15:0/i-21:0); CDP-DG(i-12:0/i-12:0); Coenzyme A; Cytidine monophosphate; Cytidine triphosphate; Dihydroxyacetone phosphate; Glycerol 3-phosphate; Hydrogen Ion; Isododecanoyl-CoA; LysoPA(i-12:0/0:0); NAD; NADH; PA(i-12:0/i-12:0); PG(16:0/16:0); PGP(i-12:0/i-12:0); Phosphate; Pyrophosphate; Water

Reactions among these elements:
1. Dihydroxyacetone phosphate + NADH => Glycerol 3-phosphate + NAD; enzyme: Glycerol-3-phosphate dehydrogenase [NAD(+)], cytoplasmic (GPD1)
2. Isododecanoyl-CoA + Glycerol 3-phosphate => Coenzyme A + LysoPA(i-12:0/0:0); enzyme: Glycerol-3-phosphate acyltransferase (GPAM)
3. LysoPA(i-12:0/0:0) + Isododecanoyl-CoA => PA(i-12:0/i-12:0) + Coenzyme A; enzyme: 1-Acyl-sn-glycerol-3-phosphate acyltransferase epsilon (AGPAT5)
4. Cytidine triphosphate + PA(i-12:0/i-12:0) => Pyrophosphate + CDP-DG(i-12:0/i-12:0); enzyme: Phosphatidate cytidylyltransferase 2 (CDS2)
5. CDP-DG(i-12:0/i-12:0) + Glycerol 3-phosphate => PGP(i-12:0/i-12:0) + Cytidine monophosphate; enzyme: CDP-diacylglycerol--glycerol-3-phosphate 3-phosphatidyltransferase, mitochondrial (PGS1)

References:
PMID 16678169, PMID 21173190, PMID 22409430, PMID 16460752, PMID 24549054, PMID 7772607, PMID 14702039, PMID 17974005